One subsystem of Paenibacillus_graminis_C4D1M (opencobra/cobratoolbox), a genome-scale metabolic model of Paenibacillus graminis: 21 reactions and 42 genes.

reaction | equation | compartment | EC | gene rule | PMID
(R)-3-Hydroxybutanoyl-CoA:NADP+ oxidoreductase | (R)-3-hydroxybutanoyl-CoA(4-) + NADP+ <=> Acetoacetyl-CoA + H+ + NADPH | cytosol | - | (g.1267.peg.3421 or g.1267.peg.1678) or (g.1267.peg.3421 or g.1267.peg.1678) | -
Formate Dehydrogenase | Formate + NAD+ => CO2 + NADH | cytosol | 1.2.1.2 | (g.1267.peg.4007 or g.1267.peg.2134) or g.1267.peg.6062 or g.1267.peg.2 | -
Glycoaldehyde:CO2 ligase | CO2 + glycolaldehyde => H+ + 3-hydroxypyruvate | cytosol | - | g.1267.peg.1393 or g.1267.peg.4493 or g.1267.peg.460 or g.1267.peg.2216 or g.1267.peg.617 or g.1267.peg.4529 or g.1267.peg.4909 | -
hydroxypyruvate isomerase | 3-hydroxypyruvate <=> 2-Hydroxy-3-oxopropanoate | cytosol | 5.3.1.22 | g.1267.peg.1845 or g.1267.peg.1852 | -
tartronate semialdehyde reductase | 2-Hydroxy-3-oxopropanoate + H+ + NADH <=> D-glycerate + NAD+ | cytosol | 1.1.1, 1.1.1.60 | (g.1267.peg.5404 or g.1267.peg.1688) or (g.1267.peg.5404 or g.1267.peg.1688) | -
Glycerate Kinase | ATP + D-glycerate => D-Glycerate 2-phosphate + ADP + H+ | cytosol | 2.7.1.165, 2.7.1.31 | g.1267.peg.4194 | -
(R,R)-tartrate carboxy-lyase (D-glycerate-forming) | H+ + L-tartrate <=> CO2 + D-glycerate | cytosol | - | (g.1267.peg.1922 or g.1267.peg.1167) and (g.1267.peg.1167 or g.1267.peg.1922) | -
tartronate semialdehyde reductase, NADP | 2-Hydroxy-3-oxopropanoate + H+ + NADPH => D-glycerate + NADP+ | cytosol | - | (g.1267.peg.5404 or g.1267.peg.1688) or (g.1267.peg.5404 or g.1267.peg.1688) | -
glu-L[c]:ferredoxin oxidoreductase (transaminating) | Oxidized ferredoxin + 2 L-glutamate(1-) <=> 2-Oxoglutarate + Reduced ferredoxin + L-glutamine | cytosol | - | g.1267.peg.873 | -
Glyoxylate synthase, reversible | CoA + H+ + (S)-malate(2-) <=> Acetyl-CoA + glyoxylate + H2O | cytosol | - | g.1267.peg.6086 or g.1267.peg.1599 | -
glyoxalate carboligase | 2 glyoxylate + H+ => 2-Hydroxy-3-oxopropanoate + CO2 | cytosol | 4.1.1.47 | g.1267.peg.1730 | -
Glyoxylate Oxidase | glyoxylate + H2O + NAD+ => 2 H+ + NADH + oxalate(2-) | cytosol | - | g.1267.peg.3441 or g.1267.peg.1154 or g.1267.peg.4839 or g.1267.peg.4287 or g.1267.peg.1589 or g.1267.peg.1720 or g.1267.peg.5698 or g.1267.peg.1942 or g.1267.peg.4474 or g.1267.peg.6883 or g.1267.peg.1649 or g.1267.peg.1290 | -
Glycolate dehydrogenase (NAD) | glyoxylate + H+ + NADH => glycolate + NAD+ | cytosol | 1.1.1.26, 1.1.1.29, 1.1.1.79 | (g.1267.peg.6806 and g.1267.peg.6806) or g.1267.peg.6806 | -
Glycolate oxidase | glycolate + O2 => glyoxylate + Hydrogen peroxide | cytosol | 1.1.3.15 | unknown gene and g.1267.peg.509 | -
Glycolate Dehydrogenase (NADP) | glyoxylate + H+ + NADPH => glycolate + NADP+ | cytosol | 1.1.1.79 | g.1267.peg.6806 and g.1267.peg.6806 | -
Glycolate oxidase | glycolate + Ubiquinone-8 => glyoxylate + Ubiquinol-8 | cytosol | - | g.1267.peg.274 and g.1267.peg.877 and g.1267.peg.509 | -
Glycolate oxidase | glycolate + Menaquinone 8 => glyoxylate + Menaquinol 8 | cytosol | - | g.1267.peg.509 and g.1267.peg.877 and g.1267.peg.274 | -
Glycolate oxidase | 2-Demethylmenaquinone 8 + glycolate => 2-Demethylmenaquinol 8 + glyoxylate | cytosol | - | g.1267.peg.509 and g.1267.peg.274 and g.1267.peg.877 | -
Phosphoglycolate Phosphatase | 2-phosphonatoglycolate(3-) + H2O => glycolate + phosphate | cytosol | 3.1.3.18 | g.1267.peg.1697 or g.1267.peg.5641 | -
tartrate dehydrogenase | NAD+ + L-tartrate <=> H+ + NADH + Oxaloglycolate | cytosol | 1.1.1.93 | ((g.1267.peg.1922 or g.1267.peg.1167) and (g.1267.peg.1922 or g.1267.peg.1167)) or (g.1267.peg.1922 or g.1267.peg.1167) | -
meso-Tartaric acid:NAD+ oxidoreductase | NAD+ + meso-Tartrate <=> H+ + NADH + Oxaloglycolate | cytosol | 1.1.1.93 | ((g.1267.peg.1167 or g.1267.peg.1922) and (g.1267.peg.1922 or g.1267.peg.1167)) or (g.1267.peg.1922 or g.1267.peg.1167) | -

Subsystem: Glyoxylate and dicarboxylate metabolism